One subsystem of AGORA2 Escherichia coli H736, a genome-scale metabolic model of Escherichia coli H736, version 2.01: 3 reactions and 2 genes.

1. 6, 7-Dihydropteridine Reductase, EC 1.5.1.34
   6,7-dihydrobiopterin + H+ + NADH → NAD+ + 5,6,7,8-tetrahydrobiopterin  (cytosol)
   Genes: ECHG_RS18355

2. GTP Cyclohydrolase I, EC 3.5.4.16
   GTP + H2O → 7,8-dihydroneopterin 3-triphosphate(4-) + Formate + H+  (cytosol)
   Genes: 656414.3.2521_1.peg

3. NADPH:6, 7-Dihydropteridine Oxidoreductase Ec:1.5.1.34
   6,7-dihydrobiopterin + H+ + NADPH → NADP+ + 5,6,7,8-tetrahydrobiopterin  (cytosol)
   Genes: ECHG_RS18355

Genes: ECHG_RS18355, 656414.3.2521_1.peg

Subsystem: Tetrahydrobiopterin metabolism